A KEGG organism pathway
Organism: Legionella pneumophila subsp. pneumophila Lorraine (serogroup 1) (Prokaryotes > Bacteria > other Gammaproteobacteria > Legionella)
Genes are placed on KEGG's reference pathway by orthology. The organism may not use every step.

Reaction sequence 1
(1) L-Aspartate => Iminoaspartate. L-Aspartate + Oxygen <=> Iminoaspartate + Hydrogen peroxide (R00481, EC 1.4.3.16). Catalysed by L-aspartate oxidase: nadB (LPO_0877).
(2) Iminoaspartate => Quinolinate. Quinolinate + 2 H2O + Orthophosphate <=> Iminoaspartate + Glycerone phosphate (R04292, EC 2.5.1.72). Catalysed by quinolinate synthase: nadA (LPO_0876).
(3) Quinolinate => Nicotinate D-ribonucleotide. Nicotinate D-ribonucleotide + Diphosphate + CO2 <=> Quinolinate + 5-Phospho-alpha-D-ribose 1-diphosphate (R03348, EC 2.4.2.19). Catalysed by nicotinate-nucleotide pyrophosphorylase (carboxylating): nadC (LPO_0885).
(4) Nicotinate D-ribonucleotide <=> Deamino-NAD+. ATP + Nicotinate D-ribonucleotide <=> Diphosphate + Deamino-NAD+ (R03005, EC 2.7.7.18). Catalysed by nicotinate-nucleotide adenylyltransferase: nadD (LPO_1330).
(5) Deamino-NAD+ => NAD+. ATP + Deamino-NAD+ + L-Glutamine + H2O <=> AMP + Diphosphate + NAD+ + L-Glutamate (R00257, EC 6.3.5.1). Catalysed by NAD+ synthase (glutamine-hydrolysing): nadE (LPO_0815).

Further reactions
- Succinate semialdehyde => Succinate. Succinate semialdehyde + NAD+ + H2O <=> Succinate + NADH + H+ (R00713, EC 1.2.1.16). Catalysed by succinate-semialdehyde dehydrogenase / glutarate-semialdehyde dehydrogenase: yneI (LPO_1603).
- Succinate semialdehyde => Succinate. Succinate semialdehyde + NADP+ + H2O <=> Succinate + NADPH + H+ (R00714, EC 1.2.1.16, 1.2.1.79). Catalysed by succinate-semialdehyde dehydrogenase / glutarate-semialdehyde dehydrogenase: yneI.
- Nicotinate D-ribonucleotide <=> Nicotinate. Nicotinate D-ribonucleotide + Diphosphate + ADP + Orthophosphate <=> Nicotinate + 5-Phospho-alpha-D-ribose 1-diphosphate + ATP + H2O + H+ (R01724, EC 6.3.4.21). Catalysed by nicotinate phosphoribosyltransferase: pncB (LPO_0319).
- Nicotinate D-ribonucleotide => Nicotinate D-ribonucleoside. Nicotinate D-ribonucleotide + H2O <=> Nicotinate D-ribonucleoside + Orthophosphate (R03346, EC 3.1.3.5). Catalysed by 5'-nucleotidase: LPO_2956; 5'/3'-nucleotidase: surE (LPO_1267).
- Nicotinate D-ribonucleoside <=> Nicotinate. Nicotinate D-ribonucleoside + Orthophosphate <=> Nicotinate + alpha-D-Ribose 1-phosphate + H+ (R02295, EC 2.4.2.1). Catalysed by purine-nucleoside phosphorylase: xapA (LPO_1431).
- Nicotinamide => Nicotinate. Nicotinamide + H2O <=> Nicotinate + Ammonia (R01268, EC 3.5.1.19). Catalysed by nicotinamidase/pyrazinamidase: pncA (LPO_0320).
- Nicotinamide D-ribonucleotide <=> NAD+. ATP + Nicotinamide D-ribonucleotide <=> Diphosphate + NAD+ (R00137, EC 2.7.7.18). Catalysed by nicotinate-nucleotide adenylyltransferase: nadD.
- NAD+ => NADP+. ATP + NAD+ <=> ADP + NADP+ (R00104, EC 2.7.1.23). Catalysed by NAD+ kinase: yfjB (LPO_3116).
- NAD+ <=> NADP+. NADPH + NAD+ + H+ <=> NADP+ + NADH + H+ (R13176, EC 7.1.1.1). Catalysed by proton-translocating NAD(P)+ transhydrogenase subunit alpha: pntA (LPO_0957), pntA (LPO_0958); proton-translocating NAD(P)+ transhydrogenase subunit beta: pntB (LPO_0956).
- Nicotinamide D-ribonucleotide => Nicotinate D-ribonucleotide. Nicotinamide D-ribonucleotide + H2O <=> Nicotinate D-ribonucleotide + Ammonia (R02322, EC 3.5.1.42). Catalysed by nicotinamide-nucleotide amidase: cinA (LPO_1853).
- Nicotinamide D-ribonucleotide => Nicotinamide-beta-riboside. Nicotinamide D-ribonucleotide + H2O <=> Nicotinamide-beta-riboside + Orthophosphate (R02323, EC 3.1.3.5). Catalysed by 5'-nucleotidase: LPO_2956; 5'/3'-nucleotidase: surE.
- Nicotinamide-beta-riboside <=> Nicotinamide. Nicotinamide-beta-riboside + Orthophosphate <=> Nicotinamide + alpha-D-Ribose 1-phosphate (R02294, EC 2.4.2.1). Catalysed by purine-nucleoside phosphorylase: xapA.

Name of this pathway: Nicotinate and nicotinamide metabolism - Legionella pneumophila subsp. pneumophila Lorraine (serogroup 1)
KEGG pathway lpo00760
Class: Metabolism > Metabolism of cofactors and vitamins

Modules complete in this genome
- NAD biosynthesis, aspartate => quinolinate => NAD (M00115)
